Ubiquinone and other terpenoid-quinone biosynthesis in an organism or community that the file does not name
Subsystem of 267671.5.cop (O2U/Lepto-Gluc-Metab), a genome-scale metabolic model of an organism or community that the file does not name. It holds 19 reactions and 35 genes.
The model file names no subsystems; reactions are grouped by the subsystem or pathway that their identifiers have in BiGG, VMH, KEGG or MetaCyc, so a group may be only a fragment of its pathway.
The model names genes by KEGG entries, such as meku:HUW50_02925. These are probably homologs, not this organism's own genes.

1. 5-Enolpyruvoyl-6-Hydroxy-2-Succinylcyclohex-3-Ene-1-Carboxylate Pyruvate-Lyase [(1R,6R)-6-Hydroxy-2-Succinylcyclohexa-2,4-Diene-1-Carboxylate-Forming], EC 4.2.99.20
   2-Succinyl-5-enolpyruvyl-6-hydroxy-3-cyclohexene-1-carboxylate => Pyruvate + SHCHC  (cytosol)
   Genes: meku:HUW50_02925 or baci:B1NLA3E_17845 or bcoh:BC6307_17615

2. R05614, EC 2.1.1.64
   2-Octaprenyl-3-methyl-5-hydroxy-6-methoxy-1,4-benzoquinone + S-Adenosyl-L-methionine <=> Ubiquinone-8 + S-Adenosyl-homocysteine + 3 H+  (cytosol)
   Genes: lbj:LBJ_0070 or chel:AL346_11035 or paf:PAM18_3946 or hcp:HCN_1199 or lie:LIF_A0072 or palg:HFP57_00660 or run:DR864_11465 or wfu:AXE80_12400 or mkc:kam1_547 or lkm:EFP84_11230 or trd:THERU_06435

3. S-Adenosyl-L-Methionine:3-(All-Trans-Octaprenyl)Benzene-1,2-Diol 2-O-Methyltransferase, EC 2.1.1.222
   2-Octaprenyl-6-hydroxyphenol + S-Adenosyl-L-methionine <=> 2-Octaprenyl-6-methoxyphenol + S-Adenosyl-homocysteine + H+  (cytosol)
   Genes: lbj:LBJ_0070 or chel:AL346_11035 or paf:PAM18_3946 or hcp:HCN_1199 or lie:LIF_A0072 or palg:HFP57_00660 or run:DR864_11465 or wfu:AXE80_12400 or mkc:kam1_547 or lkm:EFP84_11230 or trd:THERU_06435

4. S-Adenosyl-L-Methionine:3-Polyprenylcatechol 1-O-Methyltransferase;, EC 2.1.1.-, 2.1.1.222
   3-Polyprenylcatechol + S-Adenosyl-L-methionine <=> 2-Polyprenyl-6-methoxyphenol + S-Adenosyl-homocysteine + H+  (cytosol)
   Genes: lbj:LBJ_0070 or chel:AL346_11035 or paf:PAM18_3946 or hcp:HCN_1199 or lie:LIF_A0072 or palg:HFP57_00660 or run:DR864_11465 or wfu:AXE80_12400 or mkc:kam1_547 or lkm:EFP84_11230 or trd:THERU_06435

5. R08781, EC 2.1.1.114, 2.1.1.64
   2-Polyprenyl-3-methyl-5-hydroxy-6-methoxy-1,4-benzoquinone + S-Adenosyl-L-methionine <=> Q + S-Adenosyl-homocysteine  (cytosol)
   Genes: lbj:LBJ_0070 or chel:AL346_11035 or paf:PAM18_3946 or hcp:HCN_1199 or lie:LIF_A0072 or palg:HFP57_00660 or run:DR864_11465 or wfu:AXE80_12400 or mkc:kam1_547 or lkm:EFP84_11230 or trd:THERU_06435

6. R08774, EC 2.1.1.201
   2-Polyprenyl-6-methoxy-1,4-benzoquinone + S-Adenosyl-L-methionine <=> 2-Polyprenyl-3-methyl-6-methoxy-1,4-benzoquinone + S-Adenosyl-homocysteine + H+  (cytosol)
   Genes: lis:LIL_10662 or anm:GFC28_1688 or mpi:Mpet_0440 or lil:LB_215 or tnp:Tnap_0551 or tsu:Tresu_1685

7. S-Adenosyl-L-Methione:Demethylmenaquinone Methyltransferase, EC 2.1.1.163
   2dmmq7 + S-Adenosyl-L-methionine <=> S-Adenosyl-homocysteine + H+ + mql7  (cytosol)
   Genes: lis:LIL_10662 or anm:GFC28_1688 or mpi:Mpet_0440 or lil:LB_215 or tnp:Tnap_0551 or tsu:Tresu_1685

8. S-adenosyl-L-methione:demethylmenaquinol methyltransferase, EC 2.1.1.163
   Demethylmenaquinol + S-Adenosyl-L-methionine <=> S-Adenosyl-homocysteine + H+ + Menaquinol  (cytosol)
   Genes: lis:LIL_10662 or anm:GFC28_1688 or mpi:Mpet_0440 or lil:LB_215 or tnp:Tnap_0551 or tsu:Tresu_1685

9. Nadh:Menaquinone Oxidoreductase, EC 1.6.5.2
   mql7 + NADH + H+ <=> Menaquinol + NAD  (cytosol)
   Genes: pact:CA264_10595 or dat:HRM2_16600

10. peptidyl-glutamate 4-carboxylase (menaquinone-epoxidizing), EC 4.1.1.90
   2,3-Epoxymenaquinone + Gla protein + H2O + H+ <=> Gla protein precursor + O2 + CO2 + Menaquinol  (cytosol)
   Genes: gai:IMCC3135_16340

11. Peptidyl-Glutamate 4-Carboxylase (2-Methyl-3-Phytyl-1,4-Naphthoquinone-Epoxidizing), EC 4.1.1.90
   Vitamin K1 oxide + H2O + H+ + Gla protein <=> Phytonadiol + O2 + CO2 + Gla protein precursor  (cytosol)
   Genes: gai:IMCC3135_16340

12. rxn03397_c, EC 2.1.1.201
   2-Octaprenyl-6-methoxy-1,4-benzoquinone + S-Adenosyl-L-methionine => 2-Octaprenyl-3-methyl-6-methoxy-1,4-benzoquinone + S-Adenosyl-homocysteine + H+  (cytosol)
   Genes: lis:LIL_10662 or anm:GFC28_1688 or mpi:Mpet_0440 or lil:LB_215 or tnp:Tnap_0551 or tsu:Tresu_1685

13. rxn04674, EC 2.1.1.163
   Demethylphylloquinone + S-Adenosyl-L-methionine => Vitamin K1 + S-Adenosyl-homocysteine + H+  (cytosol)
   Genes: lis:LIL_10662 or anm:GFC28_1688 or mpi:Mpet_0440 or lil:LB_215 or tnp:Tnap_0551 or tsu:Tresu_1685

14. 4-hydroxy-3-polyprenylbenzoate carboxy-lyase, EC 4.1.1.-
   2-Polyprenylphenol + CO2 <=> H+ + 4-Hydroxy-3-polyprenylbenzoate  (cytosol)
   Genes: din:Selin_2041 or lil:LA_2335

15. Polyisopentenylpyrolinate:4-hydroxybenzoate nonaprenyltransferase, EC 2.5.1.-, 2.5.1.39
   Polyprenyl diphosphate + 4-Hydroxybenzoate <=> 4-Hydroxy-3-polyprenylbenzoate + PPi + H+  (cytosol)
   Genes: lic:LIC_11610 or rau:MC5_02555

16. Tyrosine Transaminase, EC 2.6.1.1, 2.6.1.5, 2.6.1.57
   L-Tyrosine + 2-Oxoglutarate <=> p-hydroxyphenylpyruvate + L-Glutamate  (cytosol)
   Genes: lil:LA_1182 or lic:LIC_11790 or kst:KSMBR1_2855 or pmut:DPM13_18890 or kqi:F1D05_15540

17. R08588, EC 1.21.-.-
   Dehypoxanthine futalosine => Cyclic de-hypoxanthine futalosine + 2 H+  (cytosol)
   Genes: lil:LA_2706 or ade:Adeh_0371

18. 4-Hydroxybenzoyl-CoA hydrolase, EC 3.1.2.23
   4-Hydroxybenzoyl-CoA + H2O => CoA + H+ + 4-Hydroxybenzoate  (cytosol)
   Genes: lil:LA_3529

19. All-Trans-Octaprenyl-Diphosphate:4-Hydroxybenzoate 3-Octaprenyltransferase, EC 2.5.1.-, 2.5.1.39
   4-Hydroxybenzoate + Farnesylfarnesylgeraniol => 3-Octaprenyl-4-hydroxybenzoate + PPi + H+  (cytosol)
   Genes: lic:LIC_11610 or rau:MC5_02555

Genes: meku:HUW50_02925, baci:B1NLA3E_17845, bcoh:BC6307_17615, pact:CA264_10595, dat:HRM2_16600, lbj:LBJ_0070, chel:AL346_11035, paf:PAM18_3946, hcp:HCN_1199, lie:LIF_A0072, palg:HFP57_00660, run:DR864_11465, wfu:AXE80_12400, mkc:kam1_547, lkm:EFP84_11230, trd:THERU_06435, lic:LIC_11610, rau:MC5_02555, lis:LIL_10662, anm:GFC28_1688, mpi:Mpet_0440, lil:LB_215, tnp:Tnap_0551, tsu:Tresu_1685, din:Selin_2041, lil:LA_2335, lil:LA_1182, lic:LIC_11790, kst:KSMBR1_2855, pmut:DPM13_18890, kqi:F1D05_15540, lil:LA_2706, ade:Adeh_0371, gai:IMCC3135_16340, lil:LA_3529